# Biosynthesis of secondary metabolites - Chlamydia buteonis
KEGG pathway cbue01110
Organism: Chlamydia buteonis (Prokaryotes > Bacteria > Chlamydiota > Chlamydia)
The steps and any description are KEGG's general ones. This genome's genes are matched to them by orthology.
Class: Pathway map

Heme biosynthesis, plants and bacteria, glutamate => heme (module M00121, complete in this genome)
Step 1: L-Glutamate <=> L-Glutamyl-tRNA(Glu). tRNA(Glu) + L-Glutamate + ATP <=> L-Glutamyl-tRNA(Glu) + Diphosphate + AMP (R05578, EC 6.1.1.17). Catalysed by glutamyl-tRNA synthetase: HBN95_04575.
Step 2: L-Glutamyl-tRNA(Glu) <=> (S)-4-Amino-5-oxopentanoate. L-Glutamyl-tRNA(Glu) + NADPH + H+ <=> (S)-4-Amino-5-oxopentanoate + tRNA(Glu) + NADP+ (R04109, EC 1.2.1.70). Catalysed by glutamyl-tRNA reductase: HBN95_00325.
Step 3: (S)-4-Amino-5-oxopentanoate <=> 5-Aminolevulinate. 5-Aminolevulinate <=> (S)-4-Amino-5-oxopentanoate (R02272, EC 5.4.3.8). Catalysed by glutamate-1-semialdehyde 2,1-aminomutase: HBN95_02405.
Step 4: 5-Aminolevulinate <=> Porphobilinogen. 2 5-Aminolevulinate <=> Porphobilinogen + 2 H2O (R00036, EC 4.2.1.24). Catalysed by porphobilinogen synthase: hemB (HBN95_00470).
Step 5: Porphobilinogen <=> Hydroxymethylbilane. 4 Porphobilinogen + H2O <=> Hydroxymethylbilane + 4 Ammonia (R00084, EC 2.5.1.61). Catalysed by hydroxymethylbilane synthase: HBN95_03805.
Step 6: Hydroxymethylbilane <=> Uroporphyrinogen III. Hydroxymethylbilane <=> Uroporphyrinogen III + H2O (R03165, EC 4.2.1.75). Catalysed by uroporphyrinogen-III synthase: HBN95_04350.
Step 7: Uroporphyrinogen III <=> Coproporphyrinogen III. Uroporphyrinogen III <=> Coproporphyrinogen III + 4 CO2 (R03197, EC 4.1.1.37). Catalysed by uroporphyrinogen decarboxylase: HBN95_01180.
Step 8: Coproporphyrinogen III <=> Protoporphyrinogen IX. Coproporphyrinogen III + 2 S-Adenosyl-L-methionine <=> Protoporphyrinogen IX + 2 CO2 + 2 L-Methionine + 2 5'-Deoxyadenosine (R06895, EC 1.3.98.3). Catalysed by oxygen-independent coproporphyrinogen III oxidase: hemN (HBN95_01175).
Step 9: Protoporphyrinogen IX <=> Protoporphyrin. Protoporphyrinogen IX + 3 Oxygen <=> Protoporphyrin + 3 Hydrogen peroxide (R03222, EC 1.3.3.4). Catalysed by protoporphyrinogen/coproporphyrinogen III oxidase: HBN95_01170.
Step 10: Protoporphyrin <=> Heme. Protoporphyrin + Fe2+ <=> Heme + 2 H+ (R00310, EC 4.98.1.1). Catalysed by protoporphyrin/coproporphyrin ferrochelatase: HBN95_04810.

Shikimate pathway, phosphoenolpyruvate + erythrose-4P => chorismate (module M00022, complete in this genome)
Step 1: Phosphoenolpyruvate + D-Erythrose 4-phosphate <=> 2-Dehydro-3-deoxy-D-arabino-heptonate 7-phosphate. Phosphoenolpyruvate + D-Erythrose 4-phosphate + H2O <=> 2-Dehydro-3-deoxy-D-arabino-heptonate 7-phosphate + Orthophosphate (R01826, EC 2.5.1.54). Catalysed by 3-deoxy-7-phosphoheptulonate synthase: aroF (HBN95_04165).
Step 2: 2-Dehydro-3-deoxy-D-arabino-heptonate 7-phosphate <=> 3-Dehydroquinate. 2-Dehydro-3-deoxy-D-arabino-heptonate 7-phosphate <=> 3-Dehydroquinate + Orthophosphate (R03083, EC 4.2.3.4). Catalysed by 3-dehydroquinate synthase: HBN95_01935.
Step 3: 3-Dehydroquinate <=> 3-Dehydroshikimate. 3-Dehydroquinate <=> 3-Dehydroshikimate + H2O (R03084, EC 4.2.1.10). Catalysed by 3-dehydroquinate dehydratase / shikimate dehydrogenase: HBN95_01930.
Step 4: 3-Dehydroshikimate <=> Shikimate. Shikimate + NADP+ <=> 3-Dehydroshikimate + NADPH + H+ (R02413, EC 1.1.1.25). Catalysed by 3-dehydroquinate dehydratase / shikimate dehydrogenase: HBN95_01930.
Step 5: Shikimate <=> Shikimate 3-phosphate. ATP + Shikimate <=> ADP + Shikimate 3-phosphate (R02412, EC 2.7.1.71). Catalysed by shikimate kinase: HBN95_01945.
Step 6: Shikimate 3-phosphate <=> 5-O-(1-Carboxyvinyl)-3-phosphoshikimate. Phosphoenolpyruvate + Shikimate 3-phosphate <=> Orthophosphate + 5-O-(1-Carboxyvinyl)-3-phosphoshikimate (R03460, EC 2.5.1.19). Catalysed by 3-phosphoshikimate 1-carboxyvinyltransferase: aroA (HBN95_01950).
Step 7: 5-O-(1-Carboxyvinyl)-3-phosphoshikimate <=> Chorismate. 5-O-(1-Carboxyvinyl)-3-phosphoshikimate <=> Chorismate + Orthophosphate (R01714, EC 4.2.3.5). Catalysed by chorismate synthase: aroC (HBN95_01940).

Riboflavin biosynthesis, plants and bacteria, GTP => riboflavin/FMN/FAD (module M00125, partly present)
Step 1: GTP <=> 2,5-Diamino-6-(5-phospho-D-ribosylamino)pyrimidin-4(3H)-one. GTP + 4 H2O <=> Formate + 2,5-Diamino-6-(5-phospho-D-ribosylamino)pyrimidin-4(3H)-one + 2 Orthophosphate (R00425, EC 3.5.4.25). Catalysed by 3,4-dihydroxy 2-butanone 4-phosphate synthase / GTP cyclohydrolase II: HBN95_01075.
Step 2: 2,5-Diamino-6-(5-phospho-D-ribosylamino)pyrimidin-4(3H)-one <=> 5-Amino-6-(5'-phosphoribosylamino)uracil. 2,5-Diamino-6-(5-phospho-D-ribosylamino)pyrimidin-4(3H)-one + H2O <=> 5-Amino-6-(5'-phosphoribosylamino)uracil + Ammonia (R03459, EC 3.5.4.26). Catalysed by diaminohydroxyphosphoribosylaminopyrimidine deaminase / 5-amino-6-(5-phosphoribosylamino)uracil reductase: ribD (HBN95_01070).
Step 3: 5-Amino-6-(5'-phosphoribosylamino)uracil <=> 5-Amino-6-(5'-phospho-D-ribitylamino)uracil. 5-Amino-6-(5'-phospho-D-ribitylamino)uracil + NADP+ <=> 5-Amino-6-(5'-phosphoribosylamino)uracil + NADPH + H+ (R03458, EC 1.1.1.193). Catalysed by diaminohydroxyphosphoribosylaminopyrimidine deaminase / 5-amino-6-(5-phosphoribosylamino)uracil reductase: ribD.
Step 4: 5-Amino-6-(5'-phospho-D-ribitylamino)uracil <=> 5-Amino-6-(1-D-ribitylamino)uracil. Reaction R07280. No gene is listed for this step.
Step 5: New starting compound: D-Ribulose 5-phosphate <=> L-3,4-Dihydroxybutan-2-one 4-phosphate. D-Ribulose 5-phosphate <=> L-3,4-Dihydroxybutan-2-one 4-phosphate + Formate (R07281, EC 4.1.99.12). Catalysed by 3,4-dihydroxy 2-butanone 4-phosphate synthase / GTP cyclohydrolase II: HBN95_01075.
Step 6: 5-Amino-6-(1-D-ribitylamino)uracil + L-3,4-Dihydroxybutan-2-one 4-phosphate <=> 6,7-Dimethyl-8-(D-ribityl)lumazine. 5-Amino-6-(1-D-ribitylamino)uracil + L-3,4-Dihydroxybutan-2-one 4-phosphate <=> 6,7-Dimethyl-8-(D-ribityl)lumazine + 2 H2O + Orthophosphate (R04457, EC 2.5.1.78). Catalysed by 6,7-dimethyl-8-ribityllumazine synthase: HBN95_01080.
Step 7: 6,7-Dimethyl-8-(D-ribityl)lumazine <=> Riboflavin. 2 6,7-Dimethyl-8-(D-ribityl)lumazine <=> Riboflavin + 5-Amino-6-(1-D-ribitylamino)uracil (R00066, EC 2.5.1.9). Catalysed by riboflavin synthase: HBN95_04405.
Step 8: Riboflavin <=> FMN. ATP + Riboflavin <=> ADP + FMN (R00549, EC 2.7.1.26). Catalysed by riboflavin kinase / FMN adenylyltransferase: HBN95_03195.
Step 9: FMN <=> FAD. ATP + FMN <=> Diphosphate + FAD (R00161, EC 2.7.7.2). Catalysed by riboflavin kinase / FMN adenylyltransferase: HBN95_03195.

C5 isoprenoid biosynthesis, non-mevalonate pathway (module M00096, partly present)
Step 1: D-Glyceraldehyde 3-phosphate + Pyruvate <=> 1-Deoxy-D-xylulose 5-phosphate. Pyruvate + D-Glyceraldehyde 3-phosphate <=> 1-Deoxy-D-xylulose 5-phosphate + CO2 (R05636, EC 2.2.1.7). Catalysed by 1-deoxy-D-xylulose-5-phosphate synthase: HBN95_03955.
Step 2: 1-Deoxy-D-xylulose 5-phosphate <=> 2-C-Methyl-D-erythritol 4-phosphate. 2-C-Methyl-D-erythritol 4-phosphate + NADP+ <=> 1-Deoxy-D-xylulose 5-phosphate + NADPH + H+ (R05688, EC 1.1.1.267). Catalysed by 1-deoxy-D-xylulose-5-phosphate reductoisomerase: HBN95_03300.
Step 3: 2-C-Methyl-D-erythritol 4-phosphate <=> 4-(Cytidine 5'-diphospho)-2-C-methyl-D-erythritol. 2-C-Methyl-D-erythritol 4-phosphate + CTP <=> 4-(Cytidine 5'-diphospho)-2-C-methyl-D-erythritol + Diphosphate (R05633, EC 2.7.7.60). Catalysed by 2-C-methyl-D-erythritol 4-phosphate cytidylyltransferase: HBN95_04670.
Step 4: 4-(Cytidine 5'-diphospho)-2-C-methyl-D-erythritol <=> 2-Phospho-4-(cytidine 5'-diphospho)-2-C-methyl-D-erythritol. 4-(Cytidine 5'-diphospho)-2-C-methyl-D-erythritol + ATP <=> 2-Phospho-4-(cytidine 5'-diphospho)-2-C-methyl-D-erythritol + ADP (R05634, EC 2.7.1.148). Catalysed by 4-diphosphocytidyl-2-C-methyl-D-erythritol kinase: HBN95_01490.
Step 5: 2-Phospho-4-(cytidine 5'-diphospho)-2-C-methyl-D-erythritol <=> 2-C-Methyl-D-erythritol 2,4-cyclodiphosphate. 2-Phospho-4-(cytidine 5'-diphospho)-2-C-methyl-D-erythritol <=> 2-C-Methyl-D-erythritol 2,4-cyclodiphosphate + CMP (R05637, EC 4.6.1.12). Catalysed by 2-C-methyl-D-erythritol 2,4-cyclodiphosphate synthase: HBN95_04505.
Step 6: 2-C-Methyl-D-erythritol 2,4-cyclodiphosphate <=> 1-Hydroxy-2-methyl-2-butenyl 4-diphosphate. 2-C-Methyl-D-erythritol 2,4-cyclodiphosphate + 2 Reduced ferredoxin <=> 1-Hydroxy-2-methyl-2-butenyl 4-diphosphate + H2O + 2 Oxidized ferredoxin (R08689, EC 1.17.7.1). Catalysed by (E)-4-hydroxy-3-methylbut-2-enyl-diphosphate synthase: HBN95_03395. Alternatively: 1-Hydroxy-2-methyl-2-butenyl 4-diphosphate + H2O + Oxidized flavodoxin <=> 2-C-Methyl-D-erythritol 2,4-cyclodiphosphate + Reduced flavodoxin (R10859, EC 1.17.7.3). Catalysed by (E)-4-hydroxy-3-methylbut-2-enyl-diphosphate synthase: HBN95_03395.
Step 7: 1-Hydroxy-2-methyl-2-butenyl 4-diphosphate <=> Isopentenyl diphosphate. 1-Hydroxy-2-methyl-2-butenyl 4-diphosphate + 2 Reduced ferredoxin + 2 H+ <=> Isopentenyl diphosphate + 2 Oxidized ferredoxin + H2O (R05884, EC 1.17.7.4). Catalysed by 4-hydroxy-3-methylbut-2-en-1-yl diphosphate reductase: ispH (HBN95_01840).
Step 8: Isopentenyl diphosphate <=> Dimethylallyl diphosphate. Reaction R01123. No gene is listed for this step.

Lysine biosynthesis, DAP aminotransferase pathway, aspartate => lysine (module M00527, partly present)
Step 1: L-Aspartate <=> 4-Phospho-L-aspartate. ATP + L-Aspartate <=> ADP + 4-Phospho-L-aspartate (R00480, EC 2.7.2.4). Catalysed by aspartate kinase: HBN95_02010.
Step 2: 4-Phospho-L-aspartate <=> L-Aspartate 4-semialdehyde. L-Aspartate 4-semialdehyde + Orthophosphate + NADP+ <=> 4-Phospho-L-aspartate + NADPH + H+ (R02291, EC 1.2.1.11). Catalysed by aspartate-semialdehyde dehydrogenase: asd (HBN95_02005).
Step 3: L-Aspartate 4-semialdehyde <=> (2S,4S)-4-Hydroxy-2,3,4,5-tetrahydrodipicolinate. L-Aspartate 4-semialdehyde + Pyruvate <=> (2S,4S)-4-Hydroxy-2,3,4,5-tetrahydrodipicolinate + H2O (R10147, EC 4.3.3.7). Catalysed by 4-hydroxy-tetrahydrodipicolinate synthase: HBN95_02015.
Step 4: (2S,4S)-4-Hydroxy-2,3,4,5-tetrahydrodipicolinate <=> 2,3,4,5-Tetrahydrodipicolinate. 2,3,4,5-Tetrahydrodipicolinate + NAD+ + H2O <=> (2S,4S)-4-Hydroxy-2,3,4,5-tetrahydrodipicolinate + NADH + H+ (R04198, EC 1.17.1.8). Catalysed by 4-hydroxy-tetrahydrodipicolinate reductase: HBN95_02000. Alternatively: 2,3,4,5-Tetrahydrodipicolinate + NADP+ + H2O <=> (2S,4S)-4-Hydroxy-2,3,4,5-tetrahydrodipicolinate + NADPH + H+ (R04199, EC 1.17.1.8). Catalysed by 4-hydroxy-tetrahydrodipicolinate reductase: HBN95_02000.
Step 5: 2,3,4,5-Tetrahydrodipicolinate <=> LL-2,6-Diaminoheptanedioate. LL-2,6-Diaminoheptanedioate + 2-Oxoglutarate <=> 2,3,4,5-Tetrahydrodipicolinate + L-Glutamate + H2O (R07613, EC 2.6.1.83). Catalysed by LL-diaminopimelate aminotransferase: HBN95_04220.
Step 6: LL-2,6-Diaminoheptanedioate <=> meso-2,6-Diaminoheptanedioate (R02735, EC 5.1.1.7). Catalysed by diaminopimelate epimerase: HBN95_04335.
Step 7: meso-2,6-Diaminoheptanedioate <=> L-Lysine. Reaction R00451. No gene is listed for this step.

Trehalose biosynthesis, D-glucose-1P => trehalose (module M00565, partly present)
Step 1: D-Glucose 1-phosphate <=> ADP-glucose. ATP + D-Glucose 1-phosphate <=> Diphosphate + ADP-glucose (R00948, EC 2.7.7.27). Catalysed by glucose-1-phosphate adenylyltransferase: glgC (HBN95_04830).
Step 2: ADP-glucose <=> Amylose. ADP-glucose + Amylose <=> ADP + Amylose (R02421, EC 2.4.1.21). Catalysed by starch synthase: glgA (HBN95_01455).
Step 3: Amylose <=> Starch (R02110, EC 2.4.1.18). Catalysed by 1,4-alpha-glucan branching enzyme: glgB (HBN95_04125).
Step 4: Starch <=> Maltodextrin. Starch + n H2O <=> (n+1) Maltodextrin (R11261, EC 3.2.1.68). Catalysed by isoamylase: HBN95_03470.
Step 5: Maltodextrin <=> 1-alpha-D-[(1->4)-alpha-D-Glucosyl](n-1)-alpha-D-glucopyranoside. Reaction R01824. No gene is listed for this step.
Step 6: 1-alpha-D-[(1->4)-alpha-D-Glucosyl](n-1)-alpha-D-glucopyranoside <=> alpha,alpha-Trehalose. Reaction R11256. No gene is listed for this step.

C10-C20 isoprenoid biosynthesis, bacteria (module M00364, partly present)
Step 1: Dimethylallyl diphosphate + Isopentenyl diphosphate <=> Geranyl diphosphate. Dimethylallyl diphosphate + Isopentenyl diphosphate <=> Diphosphate + Geranyl diphosphate (R01658, EC 2.5.1.1). Catalysed by geranylgeranyl diphosphate synthase, type II: HBN95_00490.
Step 2: Geranyl diphosphate + Isopentenyl diphosphate <=> trans,trans-Farnesyl diphosphate. Geranyl diphosphate + Isopentenyl diphosphate <=> Diphosphate + trans,trans-Farnesyl diphosphate (R02003, EC 2.5.1.10). Catalysed by geranylgeranyl diphosphate synthase, type II: HBN95_00490.
Step 3: trans,trans-Farnesyl diphosphate + Isopentenyl diphosphate <=> Geranylgeranyl diphosphate. trans,trans-Farnesyl diphosphate + Isopentenyl diphosphate <=> Diphosphate + Geranylgeranyl diphosphate (R02061, EC 2.5.1.29). Catalysed by geranylgeranyl diphosphate synthase, type II: HBN95_00490.

Further reactions
* trans-Anhydromevalonate 5-phosphate <=> Isopentenyl phosphate. trans-Anhydromevalonate 5-phosphate <=> Isopentenyl phosphate + CO2 (R12895, EC 4.1.1.126). Catalysed by flavin prenyltransferase: HBN95_02925.
* Glycine <=> L-Serine. 5,10-Methylenetetrahydrofolate + Glycine + H2O <=> Tetrahydrofolate + L-Serine (R00945, EC 2.1.2.1). Catalysed by glycine hydroxymethyltransferase: HBN95_04345.
* Glycine <=> Ammonia. Glycine + Tetrahydrofolate + NAD+ <=> 5,10-Methylenetetrahydrofolate + Ammonia + CO2 + NADH + H+ (R01221, EC 1.4.1.27). Catalysed by dihydrolipoyl dehydrogenase: lpdA (HBN95_00880); glycine cleavage system H protein: HBN95_03710.
* Demethylmenaquinol <=> Menaquinol. Demethylmenaquinol + S-Adenosyl-L-methionine <=> Menaquinol + S-Adenosyl-L-homocysteine (R09736, EC 2.1.1.163). Catalysed by demethylmenaquinone methyltransferase / 2-methoxy-6-polyprenyl-1,4-benzoquinol methylase: ubiE (HBN95_04325).
* 4-Hydroxybenzoate + all-trans-Polyprenyl diphosphate <=> 4-Hydroxy-3-polyprenylbenzoate. all-trans-Polyprenyl diphosphate + 4-Hydroxybenzoate <=> 4-Hydroxy-3-polyprenylbenzoate + Diphosphate (R05000, EC 2.5.1.39). Catalysed by 4-hydroxybenzoate polyprenyltransferase: ubiA (HBN95_02930).
* 4-Hydroxy-3-polyprenylbenzoate <=> 2-Polyprenylphenol. 2-Polyprenylphenol + CO2 <=> 4-Hydroxy-3-polyprenylbenzoate (R04985, EC 4.1.1.98). Catalysed by flavin prenyltransferase: HBN95_02925.
* 2-Methoxy-6-all-trans-polyprenyl-1,4-benzoquinol <=> 5-Methoxy-2-methyl-3-(all-trans-polyprenyl)benzene-1,4-diol. S-Adenosyl-L-methionine + 2-Methoxy-6-all-trans-polyprenyl-1,4-benzoquinol <=> S-Adenosyl-L-homocysteine + 5-Methoxy-2-methyl-3-(all-trans-polyprenyl)benzene-1,4-diol (R09737, EC 2.1.1.201). Catalysed by demethylmenaquinone methyltransferase / 2-methoxy-6-polyprenyl-1,4-benzoquinol methylase: ubiE.
* D-Mannose 6-phosphate <=> D-Mannose 1-phosphate (R01818, EC 5.4.2.8). Catalysed by phosphomannomutase: HBN95_03785.
* Anthraniloyl-CoA <=> 2-Methylquinolin-4-ol. Anthraniloyl-CoA + 2 Malonyl-CoA <=> 2-Methylquinolin-4-ol + 3 CO2 + 3 CoA (R12049, EC 2.3.1.-). Catalysed by acyl carrier protein: acpP (HBN95_03070).
* (S)-Malate <=> Oxaloacetate. (S)-Malate + NAD+ <=> Oxaloacetate + NADH + H+ (R00342, EC 1.1.1.37). Catalysed by malate dehydrogenase: HBN95_01895.
* Phenylpyruvate <=> L-Phenylalanine. L-Phenylalanine + 2-Oxoglutarate <=> Phenylpyruvate + L-Glutamate (R00694, EC 2.6.1.1). Catalysed by aspartate aminotransferase: HBN95_00445.
* trans,trans-Farnesyl diphosphate <=> di-trans,poly-cis-Undecaprenyl diphosphate. trans,trans-Farnesyl diphosphate + 8 Isopentenyl diphosphate <=> di-trans,poly-cis-Undecaprenyl diphosphate + 8 Diphosphate (R06447, EC 2.5.1.31). Catalysed by undecaprenyl diphosphate synthase: HBN95_04605.
* Acyl-carrier protein + Malonyl-CoA <=> Malonyl-[acyl-carrier protein]. Malonyl-CoA + Acyl-carrier protein <=> CoA + Malonyl-[acyl-carrier protein] (R01626, EC 2.3.1.39). Catalysed by [acyl-carrier-protein] S-malonyltransferase: fabD (HBN95_03080).
* Acetyl-CoA <=> Malonyl-CoA. ATP + Acetyl-CoA + HCO3- <=> ADP + Orthophosphate + Malonyl-CoA (R00742, EC 6.4.1.2). Catalysed by acetyl-CoA carboxylase, biotin carboxylase subunit: accC (HBN95_02730); acetyl-CoA carboxylase carboxyl transferase subunit alpha: HBN95_03610; acetyl-CoA carboxylase carboxyl transferase subunit beta: HBN95_03775; acetyl-CoA carboxylase biotin carboxyl carrier protein: accB (HBN95_02735).
* Malonyl-CoA <=> Dodecanoyl-[acyl-carrier protein]. Malonyl-CoA + Acetyl-CoA <=> Dodecanoyl-[acyl-carrier protein] (R11671). Catalysed by 3-oxoacyl-[acyl-carrier protein] reductase: HBN95_01980, fabG (HBN95_03075); enoyl-[acyl-carrier protein] reductase I: HBN95_03570; [acyl-carrier-protein] S-malonyltransferase: fabD.
* L-Aspartate <=> Oxaloacetate. L-Aspartate + 2-Oxoglutarate <=> Oxaloacetate + L-Glutamate (R00355, EC 2.6.1.1). Catalysed by aspartate aminotransferase: HBN95_00445.
* Pyruvate <=> Phosphoenolpyruvate. ATP + Pyruvate <=> ADP + Phosphoenolpyruvate (R00200, EC 2.7.1.40). Catalysed by pyruvate kinase: pyk (HBN95_02190).
* Pyruvate <=> Acetyl-CoA. Pyruvate + CoA + NAD+ <=> Acetyl-CoA + CO2 + NADH + H+ (R00209, EC 1.2.1.104). Catalysed by pyruvate dehydrogenase E1 component subunit alpha: pdhA (HBN95_03115); pyruvate dehydrogenase E1 component subunit beta: HBN95_03120; dihydrolipoyl dehydrogenase: lpdA; pyruvate dehydrogenase E2 component (dihydrolipoyllysine-residue acetyltransferase): HBN95_03125.
* Oxaloacetate <=> Phosphoenolpyruvate. GTP + Oxaloacetate <=> GDP + Phosphoenolpyruvate + CO2 (R00431, EC 4.1.1.32). Catalysed by phosphoenolpyruvate carboxykinase (GTP): HBN95_00970.
* Oxaloacetate <=> Phosphoenolpyruvate. ITP + Oxaloacetate <=> IDP + Phosphoenolpyruvate + CO2 (R00726, EC 4.1.1.32). Catalysed by phosphoenolpyruvate carboxykinase (GTP): HBN95_00970.
* 4-Coumarate <=> 4-Hydroxystyrene. 4-Coumarate <=> 4-Hydroxystyrene + CO2 (R02952, EC 4.1.1.102). Catalysed by flavin prenyltransferase: HBN95_02925.
* L-Tyrosine <=> 3-(4-Hydroxyphenyl)pyruvate. L-Tyrosine + 2-Oxoglutarate <=> 3-(4-Hydroxyphenyl)pyruvate + L-Glutamate (R00734, EC 2.6.1.1). Catalysed by aspartate aminotransferase: HBN95_00445.
* Dimethylallyl diphosphate <=> tRNA containing 6-isopentenyladenosine. Dimethylallyl diphosphate + tRNA adenine <=> Diphosphate + tRNA containing 6-isopentenyladenosine (R01122, EC 2.5.1.75). Catalysed by tRNA dimethylallyltransferase: miaA (HBN95_01285).
* Dimethylallyl diphosphate <=> 1-Hydroxy-2-methyl-2-butenyl 4-diphosphate. Dimethylallyl diphosphate + 2 Oxidized ferredoxin + H2O <=> 1-Hydroxy-2-methyl-2-butenyl 4-diphosphate + 2 Reduced ferredoxin + 2 H+ (R08210, EC 1.17.7.4). Catalysed by 4-hydroxy-3-methylbut-2-en-1-yl diphosphate reductase: ispH.
* 3-[(1-Carboxyvinyl)oxy]benzoate <=> 6-Amino-6-deoxyfutalosine. S-Adenosyl-L-methionine + 3-[(1-Carboxyvinyl)oxy]benzoate + H2O <=> 6-Amino-6-deoxyfutalosine + L-Methionine + HCO3- (R10667, EC 2.5.1.120). Catalysed by aminodeoxyfutalosine synthase: HBN95_04315.
* Dehypoxanthine futalosine <=> Cyclic dehypoxanthine futalosine. Dehypoxanthine futalosine + S-Adenosyl-L-methionine <=> Cyclic dehypoxanthine futalosine + 5'-Deoxyadenosine + L-Methionine (R08588, EC 1.21.98.1). Catalysed by cyclic dehypoxanthinyl futalosine synthase: HBN95_01290.
* L-Valine <=> 3-Methyl-2-oxobutanoic acid. L-Valine + H2O + NAD+ <=> 3-Methyl-2-oxobutanoic acid + Ammonia + NADH + H+ (R01434, EC 1.4.1.9). Catalysed by leucine dehydrogenase: HBN95_01325.
* L-Isoleucine <=> (S)-3-Methyl-2-oxopentanoic acid. L-Isoleucine + NAD+ + H2O <=> (S)-3-Methyl-2-oxopentanoic acid + Ammonia + NADH + H+ (R02196, EC 1.4.1.9). Catalysed by leucine dehydrogenase: HBN95_01325.
* 2-Oxoglutarate <=> Succinyl-CoA. 2-Oxoglutarate + CoA + NAD+ <=> Succinyl-CoA + CO2 + NADH + H+ (R08549, EC 1.2.1.105). Catalysed by 2-oxoglutarate dehydrogenase E1 component: HBN95_03410; dihydrolipoyl dehydrogenase: lpdA; 2-oxoglutarate dehydrogenase E2 component (dihydrolipoamide succinyltransferase): sucB (HBN95_03405), HBN95_04380.
* Uroporphyrinogen I <=> Coproporphyrinogen I. Uroporphyrinogen I <=> Coproporphyrinogen I + 4 CO2 (R04972, EC 4.1.1.37). Catalysed by uroporphyrinogen decarboxylase: HBN95_01180.
* Coproporphyrinogen III <=> Coproporphyrin III. Coproporphyrinogen III + 3 Oxygen <=> Coproporphyrin III + 3 Hydrogen peroxide (R04178, EC 1.3.3.15). Catalysed by protoporphyrinogen/coproporphyrinogen III oxidase: HBN95_01170.
* 3-Phospho-D-glycerate <=> 3-Phospho-D-glyceroyl phosphate. ATP + 3-Phospho-D-glycerate <=> ADP + 3-Phospho-D-glyceroyl phosphate (R01512, EC 2.7.2.3). Catalysed by phosphoglycerate kinase: HBN95_00135.
* 2-Phospho-D-glycerate <=> Phosphoenolpyruvate. 2-Phospho-D-glycerate <=> Phosphoenolpyruvate + H2O (R00658, EC 4.2.1.11). Catalysed by enolase 1/2/3: eno (HBN95_00730).
* 2-Phospho-D-glycerate <=> 3-Phospho-D-glycerate (R01518, EC 5.4.2.11). Catalysed by 2,3-bisphosphoglycerate-dependent phosphoglycerate mutase: HBN95_01030.
* CDP-diacylglycerol <=> Phosphatidylserine. CDP-diacylglycerol + L-Serine <=> CMP + Phosphatidylserine (R01800, EC 2.7.8.8). Catalysed by CDP-diacylglycerol---serine O-phosphatidyltransferase: HBN95_01655.
* Phosphatidylserine <=> Phosphatidylethanolamine. Phosphatidylserine <=> Phosphatidylethanolamine + CO2 (R02055, EC 4.1.1.65). Catalysed by phosphatidylserine decarboxylase: HBN95_00910.
* Phosphatidate <=> CDP-diacylglycerol. CTP + Phosphatidate <=> Diphosphate + CDP-diacylglycerol (R01799, EC 2.7.7.41). Catalysed by phosphatidate cytidylyltransferase: HBN95_04610.
* Phosphatidate <=> 1-Acyl-sn-glycerol 3-phosphate. Phosphatidate + CoA <=> 1-Acyl-sn-glycerol 3-phosphate + Acyl-CoA (R02241, EC 2.3.1.51). Catalysed by 1-acyl-sn-glycerol-3-phosphate acyltransferase: HBN95_01335, HBN95_04620.
* ADP <=> ATP. ATP + NDP <=> ADP + Nucleoside triphosphate (R00331, EC 2.7.4.6). Catalysed by nucleoside-diphosphate kinase: ndk (HBN95_04900).
* sn-Glycerol 3-phosphate <=> Glycerone phosphate. sn-Glycerol 3-phosphate + NAD+ <=> Glycerone phosphate + NADH + H+ (R00842, EC 1.1.1.94). Catalysed by glycerol-3-phosphate dehydrogenase (NAD(P)+): HBN95_00990.
* sn-Glycerol 3-phosphate <=> Glycerone phosphate. sn-Glycerol 3-phosphate + NADP+ <=> Glycerone phosphate + NADPH + H+ (R00844, EC 1.1.1.94). Catalysed by glycerol-3-phosphate dehydrogenase (NAD(P)+): HBN95_00990.
* D-Ribulose 5-phosphate <=> D-Xylulose 5-phosphate (R01529, EC 5.1.3.1). Catalysed by ribulose-phosphate 3-epimerase: rpe (HBN95_02745).
* 2-Polyprenyl-6-methoxy-1,4-benzoquinone <=> 2-Polyprenyl-3-methyl-6-methoxy-1,4-benzoquinone. 2-Polyprenyl-6-methoxy-1,4-benzoquinone + S-Adenosyl-L-methionine <=> 2-Polyprenyl-3-methyl-6-methoxy-1,4-benzoquinone + S-Adenosyl-L-homocysteine (R08774). Catalysed by demethylmenaquinone methyltransferase / 2-methoxy-6-polyprenyl-1,4-benzoquinol methylase: ubiE.
* D-Fructose 6-phosphate <=> D-Fructose 1,6-bisphosphate. ATP + D-Fructose 6-phosphate <=> ADP + D-Fructose 1,6-bisphosphate (R00756, EC 2.7.1.11). Catalysed by 6-phosphofructokinase 1: HBN95_02520.
* D-Fructose 1,6-bisphosphate <=> Glycerone phosphate + D-Glyceraldehyde 3-phosphate (R01068, EC 4.1.2.13). Catalysed by fructose-bisphosphate aldolase, class I: HBN95_03010.
* D-Glyceraldehyde 3-phosphate <=> Glycerone phosphate (R01015, EC 5.3.1.1). Catalysed by triosephosphate isomerase (TIM): HBN95_03935.
* D-Glyceraldehyde 3-phosphate <=> 3-Phospho-D-glyceroyl phosphate. D-Glyceraldehyde 3-phosphate + Orthophosphate + NAD+ <=> 3-Phospho-D-glyceroyl phosphate + NADH + H+ (R01061, EC 1.2.1.12). Catalysed by glyceraldehyde 3-phosphate dehydrogenase (phosphorylating): gap (HBN95_04930).
* D-Glyceraldehyde 3-phosphate + D-Fructose 6-phosphate <=> D-Erythrose 4-phosphate + D-Xylulose 5-phosphate. D-Fructose 6-phosphate + D-Glyceraldehyde 3-phosphate <=> D-Erythrose 4-phosphate + D-Xylulose 5-phosphate (R01067, EC 2.2.1.1). Catalysed by transketolase: HBN95_01195.
* D-Glyceraldehyde 3-phosphate + Sedoheptulose 7-phosphate <=> D-Xylulose 5-phosphate + D-Ribose 5-phosphate. Sedoheptulose 7-phosphate + D-Glyceraldehyde 3-phosphate <=> D-Ribose 5-phosphate + D-Xylulose 5-phosphate (R01641, EC 2.2.1.1). Catalysed by transketolase: HBN95_01195.
* D-Ribose 5-phosphate <=> D-Ribulose 5-phosphate (R01056, EC 5.3.1.6). Catalysed by ribose 5-phosphate isomerase A: rpiA (HBN95_02390).
* D-Glyceraldehyde 3-phosphate + Sedoheptulose 7-phosphate <=> D-Erythrose 4-phosphate + D-Fructose 6-phosphate. Sedoheptulose 7-phosphate + D-Glyceraldehyde 3-phosphate <=> D-Erythrose 4-phosphate + D-Fructose 6-phosphate (R08575, EC 2.2.1.2). Catalysed by transaldolase: tal (HBN95_02120).
* D-Fructose 6-phosphate <=> D-Fructose 1,6-bisphosphate. Diphosphate + D-Fructose 6-phosphate <=> Orthophosphate + D-Fructose 1,6-bisphosphate (R00764, EC 2.7.1.90). Catalysed by diphosphate-dependent phosphofructokinase: HBN95_02510.
* 2-Oxoadipate <=> Glutaryl-CoA. 2-Oxoadipate + CoA + NAD+ <=> Glutaryl-CoA + CO2 + NADH + H+ (R01933, EC 1.2.1.-). Catalysed by dihydrolipoyl dehydrogenase: lpdA; 2-oxoglutarate dehydrogenase E2 component (dihydrolipoamide succinyltransferase): sucB, HBN95_04380.
* L-Arginine <=> Agmatine. L-Arginine <=> Agmatine + CO2 (R00566, EC 4.1.1.19). Catalysed by arginine decarboxylase: HBN95_01915.
* (S)-Malate <=> Fumarate. (S)-Malate <=> Fumarate + H2O (R01082, EC 4.2.1.2). Catalysed by fumarate hydratase, class II: fumC (HBN95_01820).
* alpha-D-Glucose 6-phosphate <=> beta-D-Glucose 6-phosphate (R02739, EC 5.3.1.9). Catalysed by glucose-6-phosphate isomerase: HBN95_01885.
* beta-D-Glucose 6-phosphate <=> D-Glucono-1,5-lactone 6-phosphate. beta-D-Glucose 6-phosphate + NADP+ <=> D-Glucono-1,5-lactone 6-phosphate + NADPH + H+ (R02736, EC 1.1.1.363, 1.1.1.49). Catalysed by glucose-6-phosphate 1-dehydrogenase: HBN95_02800.
* D-Glucono-1,5-lactone 6-phosphate <=> 6-Phospho-D-gluconate. D-Glucono-1,5-lactone 6-phosphate + H2O <=> 6-Phospho-D-gluconate (R02035, EC 3.1.1.31). Catalysed by 6-phosphogluconolactonase: pgl (HBN95_02805).
* 6-Phospho-D-gluconate <=> D-Ribulose 5-phosphate. 6-Phospho-D-gluconate + NADP+ <=> D-Ribulose 5-phosphate + CO2 + NADPH + H+ (R01528, EC 1.1.1.44). Catalysed by 6-phosphogluconate dehydrogenase: gnd (HBN95_03345).
* 6-Phospho-D-gluconate <=> D-Ribulose 5-phosphate. 6-Phospho-D-gluconate + NAD+ <=> D-Ribulose 5-phosphate + CO2 + NADH + H+ (R10221, EC 1.1.1.343). Catalysed by 6-phosphogluconate dehydrogenase: gnd.
* beta-D-Glucose 6-phosphate <=> D-Glucono-1,5-lactone 6-phosphate. beta-D-Glucose 6-phosphate + NAD+ <=> D-Glucono-1,5-lactone 6-phosphate + NADH + H+ (R10907, EC 1.1.1.363). Catalysed by glucose-6-phosphate 1-dehydrogenase: HBN95_02800.
* alpha-D-Glucose 6-phosphate <=> beta-D-Fructose 6-phosphate (R02740, EC 5.3.1.9). Catalysed by glucose-6-phosphate isomerase: HBN95_01885.
* alpha-D-Glucose 6-phosphate <=> D-Fructose 6-phosphate (R13199, EC 5.3.1.9). Catalysed by glucose-6-phosphate isomerase: HBN95_01885.
* D-Glucose 6-phosphate <=> D-Fructose 6-phosphate (R00771, EC 5.3.1.9). Catalysed by glucose-6-phosphate isomerase: HBN95_01885.
* Starch <=> D-Glucose 1-phosphate. Starch + Orthophosphate <=> Amylose + D-Glucose 1-phosphate (R02111, EC 2.4.1.1). Catalysed by glycogen phosphorylase: HBN95_03130; 4-alpha-glucanotransferase: HBN95_03225.
* Succinate <=> Succinyl-CoA. ATP + Succinate + CoA <=> ADP + Orthophosphate + Succinyl-CoA (R00405, EC 6.2.1.5). Catalysed by succinyl-CoA synthetase alpha subunit: sucD (HBN95_01630); succinyl-CoA synthetase beta subunit: sucC (HBN95_01625).
* Succinate <=> Fumarate. Quinone + Succinate <=> Hydroquinone + Fumarate (R02164, EC 1.3.5.1). Catalysed by succinate dehydrogenase flavoprotein subunit: sdhA (HBN95_00700); succinate dehydrogenase iron-sulfur subunit: sdhB (HBN95_00705); succinate dehydrogenase cytochrome b subunit: HBN95_00695.
* Fe-coproporphyrin III <=> Coproporphyrin III. Fe-coproporphyrin III + 2 H+ <=> Coproporphyrin III + Fe2+ (R11329, EC 4.99.1.9). Catalysed by protoporphyrin/coproporphyrin ferrochelatase: HBN95_04810.
* Aminofructose 6-phosphate <=> Iminoerythrose 4-phosphate. Aminofructose 6-phosphate + D-Ribose 5-phosphate <=> Iminoerythrose 4-phosphate + Sedoheptulose 7-phosphate (R06590, EC 2.2.1.1). Catalysed by transketolase: HBN95_01195.
* AMP <=> ADP. ATP + AMP <=> 2 ADP (R00127, EC 2.7.4.3). Catalysed by adenylate kinase: HBN95_01810, HBN95_02825.
* Xanthosine 5'-phosphate <=> Xanthosine. Xanthosine 5'-phosphate + H2O <=> Xanthosine + Orthophosphate (R02719, EC 3.1.3.5). Catalysed by 5'/3'-nucleotidase: surE (HBN95_02905).
* L-Leucine <=> 4-Methyl-2-oxopentanoate. L-Leucine + H2O + NAD+ <=> 4-Methyl-2-oxopentanoate + Ammonia + NADH + H+ (R01088, EC 1.4.1.9). Catalysed by leucine dehydrogenase: HBN95_01325.
* Apo-[acyl-carrier protein] <=> Acyl-carrier protein. CoA + Apo-[acyl-carrier protein] <=> Adenosine 3',5'-bisphosphate + Acyl-carrier protein (R01625, EC 2.7.8.7). Catalysed by holo-[acyl-carrier protein] synthase: HBN95_03160.
* 2-Octaprenyl-6-methoxy-1,4-benzoquinone <=> 2-Octaprenyl-3-methyl-6-methoxy-1,4-benzoquinone. 2-Octaprenyl-6-methoxy-1,4-benzoquinone + S-Adenosyl-L-methionine <=> 2-Octaprenyl-3-methyl-6-methoxy-1,4-benzoquinone + S-Adenosyl-L-homocysteine (R04990). Catalysed by demethylmenaquinone methyltransferase / 2-methoxy-6-polyprenyl-1,4-benzoquinol methylase: ubiE.
* (S)-3-Methyl-2-oxopentanoic acid + Enzyme N6-(lipoyl)lysine <=> [Dihydrolipoyllysine-residue (2-methylpropanoyl)transferase] S-(2-methylbutanoyl)dihydrolipoyllysine + CO2 (R04225, EC 1.2.4.4). Catalysed by 2-oxoisovalerate dehydrogenase E1 component: HBN95_03865.
* Enzyme N6-(dihydrolipoyl)lysine + NAD+ <=> Enzyme N6-(lipoyl)lysine + NADH + H+ (R07618, EC 1.8.1.4). Catalysed by dihydrolipoyl dehydrogenase: lpdA.

Other genes on the map
* plsX (HBN95_01530): phosphate acyltransferase PlsX [K03621; EC 2.3.1.274]

Modules complete in this genome
* Shikimate pathway, phosphoenolpyruvate + erythrose-4P => chorismate (M00022)
* Heme biosynthesis, plants and bacteria, glutamate => heme (M00121)
